One subsystem of Model Exported from COBRA Toolbox (emilpaulitz/PCM), a genome-scale metabolic model of Arabidopsis thaliana: 7 reactions and 7 genes.

1. ATP:L-aspartate 4-phosphotransferase, EC 2.7.2.4
   Adenosine 5-triphosphate + Aspartate -> Adenosine 5-diphosphate + Aspartyl-4-phosphate  (chloroplast)
   Genes: HYC85_003048 or HYC85_003821

2. L-Aspartate-4-semialdehyde:NADP+ oxidoreductase (phosphorylating), EC 1.2.1.11
   Nicotinamide adenine dinucleotide phosphate + Orthophosphate + Aspartate 4-semialdehyde <-> Nicotinamide adenine dinucleotide phosphate - reduced + H+, proton + Aspartyl-4-phosphate  (chloroplast)
   Genes: HYC85_023548

3. L-Homoserine:NAD+ oxidoreductase, EC 1.1.1.3
   Nicotinamide adenine dinucleotide + Homoserine <-> Nicotinamide adenine dinucleotide - reduced + H+, proton + Aspartate 4-semialdehyde  (chloroplast)

4. 2,3,4,5-tetrahydrodipicolinate:NAD+ 4-oxidoreductase, EC 1.17.1.8
   H2O, water + Nicotinamide adenine dinucleotide + 2,3,4,5-Tetrahydrodipicolinate <-> Nicotinamide adenine dinucleotide - reduced + H+, proton + (2S,4S)-4-Hydroxy-2,3,4,5-tetrahydrodipicolinate  (chloroplast)
   Genes: HYC85_012501

5. 2,3,4,5-tetrahydrodipicolinate:NADP+ 4-oxidoreductase, EC 1.17.1.8
   H2O, water + Nicotinamide adenine dinucleotide phosphate + 2,3,4,5-Tetrahydrodipicolinate <-> Nicotinamide adenine dinucleotide phosphate - reduced + H+, proton + (2S,4S)-4-Hydroxy-2,3,4,5-tetrahydrodipicolinate  (chloroplast)
   Genes: HYC85_012501

6. LL-2,6-diaminoheptanedioate:2-oxoglutarate aminotransferase, EC 2.6.1.83
   alpha-Ketoglutarate, 2-Oxoglutarate + Diaminopimelate <-> H2O, water + Glutamate + H+, proton + 2,3,4,5-Tetrahydrodipicolinate  (chloroplast)
   Genes: HYC85_024499 or lcl_JACBKZ010000012.1_prot_KAF5936993.1_458

7. LL-2,6-Diaminoheptanedioate 2-epimerase, EC 5.1.1.7
   Diaminopimelate <-> meso-Diaminopimelate  (chloroplast)
   Genes: HYC85_006652

Subsystem: Lysine biosynthesis